KBase model GCF_000092785.1: Terpenoid backbone biosynthesis
Organism: Waddlia chondrophila WSU 86-1044
10 reactions and 7 genes.
The model file names no subsystems; reactions are grouped by the subsystem or pathway that their identifiers have in BiGG, VMH, KEGG or MetaCyc, so a group may be only a fragment of its pathway.

- 2-phospho-4--cytidine5-diphospho-2-C-methyl-D-erythritol ⇌ CMP + 2-C-methyl-D-erythritol2-4-cyclodiphosphate in the cytosol. 2-Phospho-4-(cytidine 5'-diphospho)-2-C-methyl-D-erythritol CMP-lyase (cyclizing) (EC 4.6.1.12), encoded by WCW_RS01540.
- 2 NADPH + 2 H+ + HMG-CoA → 2 NADP + CoA + Mevalonic acid in the cytosol. (R)-Mevalonate:NADP+ oxidoreductase (CoA acylating) (EC 1.1.1.34), no gene assigned.
- ATP + Mevalonic acid ⇌ ADP + H+ + 5-phosphomevalonate in the cytosol. ATP:(R)-mevalonate 5-phosphotransferase (EC 2.7.1.36), encoded by WCW_RS05410.
- ATP + H+ + 5-phosphomevalonate → ADP + 5-diphosphomevalonate in the cytosol. ATP:(R)-5-phosphomevalonate phosphotransferase (EC 2.7.4.2), no gene assigned.
- ATP + 5-diphosphomevalonate → ADP + Phosphate + CO2 + Isopentenyldiphosphate in the cytosol. ATP:(R)-5-diphosphomevalonate carboxy-lyase (adding ATP; isopentenyl-diphosphate-forming) (EC 4.1.1.33), encoded by WCW_RS05400.
- Isopentenyldiphosphate ⇌ DMAPP in the cytosol. Isopentenyl-diphosphate delta3-delta2-isomerase (EC 5.3.3.2), encoded by WCW_RS05390.
- Isopentenyldiphosphate + DMAPP → PPi + H+ + Geranyldiphosphate in the cytosol. Dimethylallyl-diphosphate:isopentenyl-diphosphate (EC 2.5.1.1), encoded by WCW_RS00050 and WCW_RS05640.
- Isopentenyldiphosphate + Geranyldiphosphate → PPi + H+ + Farnesyldiphosphate in the cytosol. Geranyl-diphosphate:isopentenyl-diphosphate geranyltrans-transferase (EC 2.5.1.10), encoded by WCW_RS00050 and WCW_RS05640.
- 8 Isopentenyldiphosphate + Farnesyldiphosphate ⇌ 8 PPi + 8 H+ + Bactoprenyl diphosphate in the cytosol. Undecaprenyl diphosphate synthase (EC 2.5.1.31), encoded by WCW_RS01505.
- 3 Isopentenyldiphosphate + Farnesyldiphosphate → 3 PPi + 3 H+ + all-trans-Hexaprenyl diphosphate in the cytosol. (2E,6E)-farnesyl-diphosphate:isopentenyl-diphosphate farnesyltranstransferase (adding 3 isopentenyl units) (EC 2.5.1.83), no gene assigned.

Genes: WCW_RS05390, WCW_RS01540, WCW_RS05400, WCW_RS05410, WCW_RS00050, WCW_RS05640, WCW_RS01505